AGORA 1.03 Lactobacillus delbrueckii subsp. bulgaricus ATCC BAA-365: Fructose and mannose metabolism
Organism: Lactobacillus delbrueckii subsp. bulgaricus ATCC BAA-365
4 reactions and 4 genes.

1. D-Fructose 1-Phosphate D-Glyceraldehyde-3-Phosphate-Lyase, EC 4.1.2.13
   D-Fructose 1-phosphate ⇌ Dihydroxyacetone phosphate + D-Glyceraldehyde  (cytosol)
   Genes: 321956.5.peg.1246

2. Hexokinase (D-Fructose:ATP), EC 2.7.1.1, 2.7.1.4
   ATP + D-Fructose → ADP + D-Fructose 6-phosphate + H+  (cytosol)
   Genes: 321956.5.peg.43

3. D-Fructose-6-phosphate D-erythrose-4-phosphate-lyase
   D-Fructose 6-phosphate + phosphate → Acetyl phosphate + D-Erythrose 4-phosphate + H2O  (cytosol)
   Genes: 321956.5.peg.421

4. Mannose-6-Phosphate Isomerase, EC 5.3.1.8
   D-Mannose 6-phosphate ⇌ D-Fructose 6-phosphate  (cytosol)
   Genes: 321956.5.peg.42

Genes: 321956.5.peg.421, 321956.5.peg.1246, 321956.5.peg.43, 321956.5.peg.42